One subsystem of AGORA 1.03 Bacteroides nordii CL02T12C05, a genome-scale metabolic model of Bacteroides nordii CL02T12C05: 11 reactions and 13 genes.

reaction | equation | compartment | EC | gene rule | PMID
acyl-carrier protein synthase | apoprotein + CoA -> acyl carrier protein + H+ + adenosine 3,5-bismonophosphate(4-) | cytosol | 2.7.8.7 | g.28918.CDS.2520 | -
2 dehydropantoate formaldehyde lyase 3 methyl 2 oxobutanoate forming | 2-Dehydropantoate <-> 3-methyl-2-oxobutanoate + formaldehyde | cytosol | - | g.28918.CDS.4011 or g.28918.CDS.2098 | -
3-methyl-2-oxobutanoate hydroxymethyltransferase | 3-methyl-2-oxobutanoate + H2O + 5,10-Methylenetetrahydrofolate -> 2-Dehydropantoate + 5,6,7,8-Tetrahydrofolate | cytosol | 2.1.2.11 | 997884.3.peg.2126 | -
2 dehydropantoate 2 reductase | 2-Dehydropantoate + H+ + NADPH <-> NADP+ + (R)-Pantoate | cytosol | - | 997884.3.peg.251 | -
pantothenate synthase | beta-alanine + ATP + (R)-Pantoate -> AMP + H+ + (R)-Pantothenate + Diphosphate | cytosol | 6.3.2.1 | 997884.3.peg.1359 | -
Pantothenate Kinase | ATP + (R)-Pantothenate -> D-4-Phosphopantothenate + ADP + H+ | cytosol | 2.7.1.33 | 997884.3.peg.1458 | -
Phosphopantothenate-Cysteine Ligase | D-4-Phosphopantothenate + ATP + L-cysteine -> N-((R)-4-Phosphopantothenoyl)-L-cysteine + AMP + H+ + Diphosphate | cytosol | 6.3.2, 6.3.2.5 | 997884.3.peg.3623 | -
Phosphopantothenoylcysteine Decarboxylase | N-((R)-4-Phosphopantothenoyl)-L-cysteine + H+ -> CO2 + Pantetheine 4-phosphate | cytosol | 4.1.1.36 | 997884.3.peg.3623 | -
Phosphopantetheine Adenylyltransferase (Ec 2.7.7.3) | ATP + H+ + Pantetheine 4-phosphate -> Dephospho-CoA + Diphosphate | cytosol | - | 997884.3.peg.196 or 997884.3.peg.423 or 997884.3.peg.457 | -
Dephospho Coenzyme A Kinase | ATP + Dephospho-CoA -> ADP + CoA + H+ | cytosol | 2.7.1.24 | 997884.3.peg.1653 | -
(R)-4-Phosphopantothenate:L-Cysteine Ligase Ec:6.3.2.5 | D-4-Phosphopantothenate + CTP + L-cysteine -> N-((R)-4-Phosphopantothenoyl)-L-cysteine + CMP + H+ + Diphosphate | cytosol | - | g.28918.CDS.3398 | -

Subsystem: CoA synthesis